One subsystem of Path2Models BMID000000142372, a genome-scale metabolic model of Staphylococcus aureus 08BA02176: 26 reactions and 22 genes.
The model assigns no subsystems; reactions are grouped by the KEGG pathway of their KEGG reaction, so a group may be only a fragment of its pathway. Arrows are two-way because the pipeline did not curate directions.

- H2O + L-glutamine zwitterion + 5-phosphoribosyl diphosphate <=> diphosphate(3-) + 5-phosphonato-D-ribosylaminium(1-) + L-glutamate in the intracellular. 5-phosphoribosylamine:diphosphate phospho-alpha-D-ribosyltransferase (glutamate-amidating) (EC 2.4.2.14), encoded by C248_1095.
- H2O + 2 ATP + L-glutamine zwitterion + bicarbonate <=> 2 H(+) + carbamoyl phosphate(2-) + 2 ADP + L-glutamate + phosphate in the intracellular. hydrogen-carbonate:L-glutamine amido-ligase (ADP-forming, carbamate-phosphorylating) (EC 6.3.5.5), encoded by C248_1231 or C248_1232.
- H(+) + N-carbamoyl-L-aspartate(2-) + phosphate <=> carbamoyl phosphate(2-) + L-aspartate(1-) in the intracellular. carbamoyl-phosphate:L-aspartate carbamoyltransferase (EC 2.1.3.2), encoded by C248_1229.
- H(+) + IMP(2-) + L-aspartate(1-) + GTP <=> 2 H(+) + GDP(2-) + N(6)-(1,2-dicarboxylatoethyl)-AMP(4-) + phosphate in the intracellular. IMP:L-aspartate ligase (GDP-forming) (EC 6.3.4.4), encoded by C248_0017.
- AMP + fumarate(2-) <=> N(6)-(1,2-dicarboxylatoethyl)-AMP(4-) in the intracellular. N6-(1,2-dicarboxyethyl)AMP AMP-lyase (fumarate-forming) (EC 4.3.2.2), encoded by C248_1983.
- NH4(+) + L-aspartate(1-) <=> L-asparagine zwitterion + H2O in the intracellular. L-Asparagine amidohydrolase (EC 3.5.1.1, 3.5.1.38, 3.5.5.4), encoded by C248_1519.
- H(+) + diphosphate(3-) + AMP + L-asparagine zwitterion <=> NH4(+) + ATP + L-aspartate(1-) in the intracellular. L-aspartate:ammonia ligase (AMP-forming) (EC 6.3.1.1, 6.3.5.4), encoded by C248_1519.
- H(+) + diphosphate(3-) + AMP + (N(omega)-L-arginino)succinate(1-) <=> L-citrulline zwitterion + ATP + L-aspartate(1-) in the intracellular. L-Citrulline:L-aspartate ligase (AMP-forming) (EC 6.3.4.5), encoded by C248_0962.
- H2O + ATP + L-glutamine zwitterion + L-aspartate(1-) <=> H(+) + diphosphate(3-) + AMP + L-asparagine zwitterion + L-glutamate in the intracellular. L-aspartate:L-glutamine amido-ligase (AMP-forming) (EC 6.3.5.4), encoded by C248_1519 or C248_0521 or C248_0522.
- H(+) + 2-oxoglutarate + L-glutamine zwitterion + NADPH <=> NADP(+) + 2 L-glutamate in the intracellular. L-Glutamate:NADP+ oxidoreductase (transaminating) (EC 1.4.1.13), encoded by C248_0521 or C248_0522 or C248_0957.
- H(+) + NADH(2-) + 2-oxoglutarate + L-glutamine zwitterion <=> NAD(+) + 2 L-glutamate in the intracellular. L-glutamate:NAD+ oxidoreductase (transaminating) (EC 1.4.1.14), encoded by C248_0521 or C248_0522 or C248_0957.
- H2O + NAD(+) + L-glutamate <=> H(+) + NADH(2-) + NH4(+) + 2-oxoglutarate in the intracellular. L-glutamate:NAD+ oxidoreductase (deaminating) (EC 1.4.1.2, 1.4.1.3, 1.4.1.4), encoded by C248_0957 or C248_0521 or C248_0522.
- 4-oxobutanoate + L-glutamate <=> 4-aminobutanoate + 2-oxoglutarate in the intracellular. 4-aminobutanoate:2-oxoglutarate aminotransferase (EC 2.6.1.19), encoded by C248_2663.
- 4-oxobutanoate + L-alanine zwitterion <=> 4-aminobutanoate + pyruvate in the intracellular. 4-aminobutyrate transaminase (pyruvate dependent) (EC 2.6.1.-, 2.6.1.96), encoded by C248_2663.
- H2O + L-alanine zwitterion + NAD(+) <=> H(+) + NADH(2-) + NH4(+) + pyruvate in the intracellular. L-Alanine:NAD+ oxidoreductase (deaminating) (EC 1.4.1.1), encoded by C248_1478 or C248_1750.
- 2 H2O + (S)-1-pyrroline-5-carboxylate + NAD(+) <=> H(+) + NADH(2-) + L-glutamate in the intracellular. (S)-1-pyrroline-5-carboxylate:NAD+ oxidoreductase (EC 1.5.1.-, 1.5.1.12), encoded by C248_2612.
- H(+) + L-glutamine zwitterion + ADP + phosphate <=> NH4(+) + ATP + L-glutamate in the intracellular. L-Glutamate:ammonia ligase (ADP-forming) (EC 6.3.1.2), encoded by C248_1343.
- 2 H2O + (S)-1-pyrroline-5-carboxylate + NADP(+) <=> H(+) + NADPH + L-glutamate in the intracellular. (S)-1-pyrroline-5-carboxylate:NADP+ oxidoreductase (EC 1.5.1.12), encoded by C248_2612.
- L-glutamine zwitterion + beta-D-fructofuranose 6-phosphate(2-) <=> 2-ammonio-2-deoxy-D-glucopyranose 6-phosphate(1-) + L-glutamate in the intracellular. L-glutamine:D-fructose-6-phosphate isomerase (deaminating) (EC 2.6.1.16), encoded by C248_2183 or C248_0644 or C248_2236.
- H2O + L-glutamine zwitterion <=> NH4(+) + L-glutamate in the intracellular. L-Glutamine amidohydrolase (EC 1.4.1.13, 1.4.7.1, 3.5.1.2, 3.5.1.38, 4.3.3.6, 6.3.5.4, 6.3.5.5), encoded by C248_1343.
- H2O + NADP(+) + L-glutamate <=> H(+) + NH4(+) + 2-oxoglutarate + NADPH in the intracellular. L-Glutamate:NADP+ oxidoreductase (deaminating) (EC 1.4.1.13, 1.4.1.2, 1.4.1.3, 1.4.1.4), encoded by C248_0521 or C248_0522 or C248_0957.
- pyruvate + L-glutamate <=> 2-oxoglutarate + L-alanine zwitterion in the intracellular. L-Alanine:2-oxoglutarate aminotransferase (EC 2.6.1.2), encoded by C248_1478 or C248_1750.
- pyruvate + glycine <=> L-alanine zwitterion + glyoxylate in the intracellular. L-Alanine:glyoxylate aminotransferase (EC 2.6.1.44), encoded by C248_1478 or C248_1750.
- pyruvate + L-aspartate(1-) <=> L-alanine zwitterion + oxaloacetate in the intracellular. L-alanine:oxaloacetate aminotransferase (EC 2.6.1.12), encoded by C248_1478 or C248_1750.
- 3 H(+) + carbamoyl phosphate(2-) + 2 ADP + phosphate <=> CO(2) + NH4(+) + H2O + 2 ATP in the intracellular. Carbon-dioxide:ammonia ligase (ADP-forming,carbamate-phosphorylating) (EC 6.3.4.16), encoded by C248_1196 or C248_2700.
- L-argininium(1+) + fumarate(2-) <=> (N(omega)-L-arginino)succinate(1-) in the intracellular. 2-(Nomega-L-arginino)succinate arginine-lyase (fumarate-forming) (EC 4.3.2.1), encoded by C248_0961.

Genes: C248_1095, C248_1983, C248_0017, C248_1231, C248_1232, C248_1229, C248_1519, C248_0962, C248_0961, C248_1478, C248_1750, C248_0521, C248_0522, C248_0957, C248_2663, C248_1343, C248_2612, C248_2183, C248_0644, C248_2236, C248_1196, C248_2700

Subsystem: Alanine, aspartate and glutamate metabolism